Metabolic pathways - Bifidobacterium longum subsp. longum KACC 91563 (part 1 of 4)
KEGG pathway blk01100
Organism: Bifidobacterium longum subsp. longum KACC 91563 (Prokaryotes > Bacteria > Actinomycetota > Bifidobacterium)
Derived from the reference map by orthology, which does not show that the pathway is active here.
Class: Pathway map

Fatty acid biosynthesis, elongation (module M00083, complete in this genome):
(1) Acetyl-[acyl-carrier protein] + Malonyl-[acyl-carrier protein] <=> Acetoacetyl-[acp]. Acetyl-[acyl-carrier protein] + Malonyl-[acyl-carrier protein] <=> Acetoacetyl-[acp] + CO2 + Acyl-carrier protein (R04355, EC 2.3.1.-). Catalysed by fatty acid synthase, bacteria type: fabD (BLNIAS_00207).
(2) Acetoacetyl-[acp] <=> (3R)-3-Hydroxybutanoyl-[acyl-carrier protein]. (3R)-3-Hydroxybutanoyl-[acyl-carrier protein] + NADP+ <=> Acetoacetyl-[acp] + NADPH + H+ (R04533, EC 1.1.1.100, 2.3.1.-). Catalysed by 3-oxoacyl-[acyl-carrier protein] reductase: BLNIAS_02634; fatty acid synthase, bacteria type: fabD.
(3) (3R)-3-Hydroxybutanoyl-[acyl-carrier protein] <=> But-2-enoyl-[acyl-carrier protein]. (3R)-3-Hydroxybutanoyl-[acyl-carrier protein] <=> But-2-enoyl-[acyl-carrier protein] + H2O (R04428, EC 2.3.1.-). Catalysed by fatty acid synthase, bacteria type: fabD.
(4) But-2-enoyl-[acyl-carrier protein] <=> Butyryl-[acp]. Butyryl-[acp] + NAD+ <=> But-2-enoyl-[acyl-carrier protein] + NADH + H+ (R04429, EC 2.3.1.-). Catalysed by fatty acid synthase, bacteria type: fabD.
(5) Butyryl-[acp] + Malonyl-[acyl-carrier protein] <=> 3-Oxohexanoyl-[acp]. Butyryl-[acp] + Malonyl-[acyl-carrier protein] <=> 3-Oxohexanoyl-[acp] + CO2 + Acyl-carrier protein (R04952, EC 2.3.1.-). Catalysed by fatty acid synthase, bacteria type: fabD.
(6) 3-Oxohexanoyl-[acp] <=> (3R)-3-Hydroxyhexanoyl-[acyl-carrier protein]. (3R)-3-Hydroxyhexanoyl-[acyl-carrier protein] + NADP+ <=> 3-Oxohexanoyl-[acp] + NADPH + H+ (R04953, EC 1.1.1.100, 2.3.1.-). Catalysed by 3-oxoacyl-[acyl-carrier protein] reductase: BLNIAS_02634; fatty acid synthase, bacteria type: fabD.
(7) (3R)-3-Hydroxyhexanoyl-[acyl-carrier protein] <=> trans-Hex-2-enoyl-[acp]. (3R)-3-Hydroxyhexanoyl-[acyl-carrier protein] <=> trans-Hex-2-enoyl-[acp] + H2O (R04954, EC 2.3.1.-). Catalysed by fatty acid synthase, bacteria type: fabD.
(8) trans-Hex-2-enoyl-[acp] <=> Hexanoyl-[acp]. Hexanoyl-[acp] + NAD+ <=> trans-Hex-2-enoyl-[acp] + NADH + H+ (R04955, EC 2.3.1.-). Catalysed by fatty acid synthase, bacteria type: fabD.
(9) Hexanoyl-[acp] + Malonyl-[acyl-carrier protein] <=> 3-Oxooctanoyl-[acp]. Hexanoyl-[acp] + Malonyl-[acyl-carrier protein] <=> 3-Oxooctanoyl-[acp] + CO2 + Acyl-carrier protein (R04957, EC 2.3.1.-). Catalysed by fatty acid synthase, bacteria type: fabD.
(10) 3-Oxooctanoyl-[acp] <=> (3R)-3-Hydroxyoctanoyl-[acyl-carrier protein]. (3R)-3-Hydroxyoctanoyl-[acyl-carrier protein] + NADP+ <=> 3-Oxooctanoyl-[acp] + NADPH + H+ (R04536, EC 1.1.1.100, 2.3.1.-). Catalysed by 3-oxoacyl-[acyl-carrier protein] reductase: BLNIAS_02634; fatty acid synthase, bacteria type: fabD.
(11) (3R)-3-Hydroxyoctanoyl-[acyl-carrier protein] <=> trans-Oct-2-enoyl-[acp]. (3R)-3-Hydroxyoctanoyl-[acyl-carrier protein] <=> trans-Oct-2-enoyl-[acp] + H2O (R04537, EC 2.3.1.-). Catalysed by fatty acid synthase, bacteria type: fabD.
(12) trans-Oct-2-enoyl-[acp] <=> Octanoyl-[acp]. Octanoyl-[acp] + NAD+ <=> trans-Oct-2-enoyl-[acp] + NADH + H+ (R04958, EC 2.3.1.-). Catalysed by fatty acid synthase, bacteria type: fabD.
(13) Octanoyl-[acp] + Malonyl-[acyl-carrier protein] <=> 3-Oxodecanoyl-[acp]. Octanoyl-[acp] + Malonyl-[acyl-carrier protein] <=> 3-Oxodecanoyl-[acp] + CO2 + Acyl-carrier protein (R04960, EC 2.3.1.-). Catalysed by fatty acid synthase, bacteria type: fabD.
(14) 3-Oxodecanoyl-[acp] <=> (3R)-3-Hydroxydecanoyl-[acyl-carrier protein]. (3R)-3-Hydroxydecanoyl-[acyl-carrier protein] + NADP+ <=> 3-Oxodecanoyl-[acp] + NADPH (R04534, EC 1.1.1.100, 2.3.1.-). Catalysed by 3-oxoacyl-[acyl-carrier protein] reductase: BLNIAS_02634; fatty acid synthase, bacteria type: fabD.
(15) (3R)-3-Hydroxydecanoyl-[acyl-carrier protein] <=> trans-Dec-2-enoyl-[acp]. (3R)-3-Hydroxydecanoyl-[acyl-carrier protein] <=> trans-Dec-2-enoyl-[acp] + H2O (R04535, EC 2.3.1.-). Catalysed by fatty acid synthase, bacteria type: fabD.
(16) trans-Dec-2-enoyl-[acp] <=> Decanoyl-[acp]. Decanoyl-[acp] + NAD+ <=> trans-Dec-2-enoyl-[acp] + NADH + H+ (R04961, EC 2.3.1.-). Catalysed by fatty acid synthase, bacteria type: fabD.
(17) Decanoyl-[acp] + Malonyl-[acyl-carrier protein] <=> 3-Oxododecanoyl-[acp]. Decanoyl-[acp] + Malonyl-[acyl-carrier protein] <=> 3-Oxododecanoyl-[acp] + CO2 + Acyl-carrier protein (R04963, EC 2.3.1.-). Catalysed by fatty acid synthase, bacteria type: fabD.
(18) 3-Oxododecanoyl-[acp] <=> (3R)-3-Hydroxydodecanoyl-[acyl-carrier protein]. (3R)-3-Hydroxydodecanoyl-[acyl-carrier protein] + NADP+ <=> 3-Oxododecanoyl-[acp] + NADPH + H+ (R04964, EC 1.1.1.100, 2.3.1.-). Catalysed by 3-oxoacyl-[acyl-carrier protein] reductase: BLNIAS_02634; fatty acid synthase, bacteria type: fabD.
(19) (3R)-3-Hydroxydodecanoyl-[acyl-carrier protein] <=> trans-Dodec-2-enoyl-[acp]. (3R)-3-Hydroxydodecanoyl-[acyl-carrier protein] <=> trans-Dodec-2-enoyl-[acp] + H2O (R04965, EC 2.3.1.-). Catalysed by fatty acid synthase, bacteria type: fabD.
(20) trans-Dodec-2-enoyl-[acp] <=> Dodecanoyl-[acyl-carrier protein]. Dodecanoyl-[acyl-carrier protein] + NAD+ <=> trans-Dodec-2-enoyl-[acp] + NADH + H+ (R04724, EC 2.3.1.-). Catalysed by fatty acid synthase, bacteria type: fabD.
(21) Dodecanoyl-[acyl-carrier protein] + Malonyl-[acyl-carrier protein] <=> 3-Oxotetradecanoyl-[acp]. Dodecanoyl-[acyl-carrier protein] + Malonyl-[acyl-carrier protein] <=> 3-Oxotetradecanoyl-[acp] + CO2 + Acyl-carrier protein (R04726, EC 2.3.1.-). Catalysed by fatty acid synthase, bacteria type: fabD.
(22) 3-Oxotetradecanoyl-[acp] <=> (3R)-3-Hydroxytetradecanoyl-[acyl-carrier protein]. (3R)-3-Hydroxytetradecanoyl-[acyl-carrier protein] + NADP+ <=> 3-Oxotetradecanoyl-[acp] + NADPH + H+ (R04566, EC 1.1.1.100, 2.3.1.-). Catalysed by 3-oxoacyl-[acyl-carrier protein] reductase: BLNIAS_02634; fatty acid synthase, bacteria type: fabD.
(23) (3R)-3-Hydroxytetradecanoyl-[acyl-carrier protein] <=> trans-Tetradec-2-enoyl-[acp]. (3R)-3-Hydroxytetradecanoyl-[acyl-carrier protein] <=> trans-Tetradec-2-enoyl-[acp] + H2O (R04568, EC 2.3.1.-). Catalysed by fatty acid synthase, bacteria type: fabD.
(24) trans-Tetradec-2-enoyl-[acp] <=> Tetradecanoyl-[acp]. Tetradecanoyl-[acp] + NAD+ <=> trans-Tetradec-2-enoyl-[acp] + NADH + H+ (R04966, EC 2.3.1.-). Catalysed by fatty acid synthase, bacteria type: fabD.
(25) Tetradecanoyl-[acp] + Malonyl-[acyl-carrier protein] <=> 3-Oxohexadecanoyl-[acp]. Tetradecanoyl-[acp] + Malonyl-[acyl-carrier protein] <=> 3-Oxohexadecanoyl-[acp] + CO2 + Acyl-carrier protein (R04968, EC 2.3.1.-). Catalysed by fatty acid synthase, bacteria type: fabD.
(26) 3-Oxohexadecanoyl-[acp] <=> (3R)-3-Hydroxypalmitoyl-[acyl-carrier protein]. (3R)-3-Hydroxypalmitoyl-[acyl-carrier protein] + NADP+ <=> 3-Oxohexadecanoyl-[acp] + NADPH + H+ (R04543, EC 1.1.1.100, 2.3.1.-). Catalysed by 3-oxoacyl-[acyl-carrier protein] reductase: BLNIAS_02634; fatty acid synthase, bacteria type: fabD.
(27) (3R)-3-Hydroxypalmitoyl-[acyl-carrier protein] <=> trans-Hexadec-2-enoyl-[acp]. (3R)-3-Hydroxypalmitoyl-[acyl-carrier protein] <=> trans-Hexadec-2-enoyl-[acp] + H2O (R04544, EC 2.3.1.-). Catalysed by fatty acid synthase, bacteria type: fabD.
(28) trans-Hexadec-2-enoyl-[acp] <=> Hexadecanoyl-[acp]. Hexadecanoyl-[acp] + NAD+ <=> trans-Hexadec-2-enoyl-[acp] + NADH + H+ (R04969, EC 2.3.1.-). Catalysed by fatty acid synthase, bacteria type: fabD.

Pentose phosphate pathway (Pentose phosphate cycle) (module M00004, complete in this genome):
(1) beta-D-Glucose 6-phosphate <=> D-Glucono-1,5-lactone 6-phosphate. beta-D-Glucose 6-phosphate + NADP+ <=> D-Glucono-1,5-lactone 6-phosphate + NADPH + H+ (R02736, EC 1.1.1.363, 1.1.1.49). Catalysed by glucose-6-phosphate 1-dehydrogenase: BLNIAS_02536. Alternatively: beta-D-Glucose 6-phosphate + NAD+ <=> D-Glucono-1,5-lactone 6-phosphate + NADH + H+ (R10907, EC 1.1.1.363). Catalysed by glucose-6-phosphate 1-dehydrogenase: BLNIAS_02536.
(2) D-Glucono-1,5-lactone 6-phosphate <=> 6-Phospho-D-gluconate. D-Glucono-1,5-lactone 6-phosphate + H2O <=> 6-Phospho-D-gluconate (R02035, EC 3.1.1.31). Catalysed by 6-phosphogluconolactonase: magB (BLNIAS_02539).
(3) 6-Phospho-D-gluconate <=> D-Ribulose 5-phosphate. 6-Phospho-D-gluconate + NADP+ <=> D-Ribulose 5-phosphate + CO2 + NADPH + H+ (R01528, EC 1.1.1.44). Catalysed by 6-phosphogluconate dehydrogenase: BLNIAS_02541. Alternatively: 6-Phospho-D-gluconate + NAD+ <=> D-Ribulose 5-phosphate + CO2 + NADH + H+ (R10221, EC 1.1.1.343). Catalysed by 6-phosphogluconate dehydrogenase: BLNIAS_02541.
(4) D-Ribulose 5-phosphate <=> D-Xylulose 5-phosphate (R01529, EC 5.1.3.1). Catalysed by ribulose-phosphate 3-epimerase: rpe (BLNIAS_01449).
(5) From the product of step 3: D-Ribulose 5-phosphate <=> D-Ribose 5-phosphate. D-Ribose 5-phosphate <=> D-Ribulose 5-phosphate (R01056, EC 5.3.1.6). Catalysed by ribose 5-phosphate isomerase A: BLNIAS_00341.
(6) D-Ribose 5-phosphate + D-Xylulose 5-phosphate <=> Sedoheptulose 7-phosphate + D-Glyceraldehyde 3-phosphate. Sedoheptulose 7-phosphate + D-Glyceraldehyde 3-phosphate <=> D-Ribose 5-phosphate + D-Xylulose 5-phosphate (R01641, EC 2.2.1.1). Catalysed by transketolase: BLNIAS_01365.
(7) Sedoheptulose 7-phosphate + D-Glyceraldehyde 3-phosphate <=> D-Erythrose 4-phosphate + D-Fructose 6-phosphate (R08575, EC 2.2.1.2). Catalysed by transaldolase: BLNIAS_01362.
(8) D-Erythrose 4-phosphate + D-Xylulose 5-phosphate <=> D-Fructose 6-phosphate + D-Glyceraldehyde 3-phosphate. D-Fructose 6-phosphate + D-Glyceraldehyde 3-phosphate <=> D-Erythrose 4-phosphate + D-Xylulose 5-phosphate (R01067, EC 2.2.1.1). Catalysed by transketolase: BLNIAS_01365.
(9) D-Fructose 6-phosphate <=> alpha-D-Glucose 6-phosphate. alpha-D-Glucose 6-phosphate <=> D-Fructose 6-phosphate (R13199, EC 5.3.1.9). Catalysed by glucose-6-phosphate isomerase: BLNIAS_02315.
(10) alpha-D-Glucose 6-phosphate <=> beta-D-Glucose 6-phosphate (R02739, EC 5.1.3.15, 5.3.1.9). Catalysed by glucose-6-phosphate 1-epimerase: BLNIAS_02577; glucose-6-phosphate isomerase: BLNIAS_02315.

Valine/isoleucine biosynthesis, pyruvate => valine / 2-oxobutanoate => isoleucine (module M00019, complete in this genome):
(1) Pyruvate <=> (S)-2-Acetolactate. (S)-2-Acetolactate + CO2 <=> 2 Pyruvate (R00226, EC 2.2.1.6). Catalysed by acetolactate synthase I/II/III large subunit: BLNIAS_02343; acetolactate synthase I/III small subunit: BLNIAS_02345.
(2) (S)-2-Acetolactate <=> 3-Hydroxy-3-methyl-2-oxobutanoic acid (R05071, EC 1.1.1.86). Catalysed by ketol-acid reductoisomerase: BLNIAS_02659, BLNIAS_02661.
(3) 3-Hydroxy-3-methyl-2-oxobutanoic acid => (R)-2,3-Dihydroxy-3-methylbutanoate. (R)-2,3-Dihydroxy-3-methylbutanoate + NADP+ <=> 3-Hydroxy-3-methyl-2-oxobutanoic acid + NADPH + H+ (R04440, EC 1.1.1.86). Catalysed by ketol-acid reductoisomerase: BLNIAS_02659, BLNIAS_02661.
  Alternative to steps 2-3: (S)-2-Acetolactate => (R)-2,3-Dihydroxy-3-methylbutanoate. (R)-2,3-Dihydroxy-3-methylbutanoate + NADP+ <=> (S)-2-Acetolactate + NADPH + H+ (R04439, EC 1.1.1.86). Catalysed by ketol-acid reductoisomerase: BLNIAS_02659, BLNIAS_02661.
(4) (R)-2,3-Dihydroxy-3-methylbutanoate <=> 3-Methyl-2-oxobutanoic acid. (R)-2,3-Dihydroxy-3-methylbutanoate <=> 3-Methyl-2-oxobutanoic acid + H2O (R04441, EC 4.2.1.9). Catalysed by dihydroxy-acid dehydratase: BLNIAS_00663.
(5) 3-Methyl-2-oxobutanoic acid <=> L-Valine. L-Valine + 2-Oxoglutarate <=> 3-Methyl-2-oxobutanoic acid + L-Glutamate (R01214, EC 2.6.1.42). Catalysed by branched-chain amino acid aminotransferase: ilvE (BLNIAS_01622).
(6) New starting compound: 2-Oxobutanoate <=> (S)-2-Aceto-2-hydroxybutanoate. Pyruvate + 2-Oxobutanoate <=> (S)-2-Aceto-2-hydroxybutanoate + CO2 (R08648, EC 2.2.1.6). Catalysed by acetolactate synthase I/II/III large subunit: BLNIAS_02343; acetolactate synthase I/III small subunit: BLNIAS_02345.
(7) (S)-2-Aceto-2-hydroxybutanoate <=> (R)-3-Hydroxy-3-methyl-2-oxopentanoate (R05069, EC 1.1.1.86). Catalysed by ketol-acid reductoisomerase: BLNIAS_02659, BLNIAS_02661.
(8) (R)-3-Hydroxy-3-methyl-2-oxopentanoate => (R)-2,3-Dihydroxy-3-methylpentanoate. (R)-2,3-Dihydroxy-3-methylpentanoate + NADP+ <=> (R)-3-Hydroxy-3-methyl-2-oxopentanoate + NADPH + H+ (R05068, EC 1.1.1.86). Catalysed by ketol-acid reductoisomerase: BLNIAS_02659, BLNIAS_02661.
(9) (R)-2,3-Dihydroxy-3-methylpentanoate <=> (S)-3-Methyl-2-oxopentanoic acid. (R)-2,3-Dihydroxy-3-methylpentanoate <=> (S)-3-Methyl-2-oxopentanoic acid + H2O (R05070, EC 4.2.1.9). Catalysed by dihydroxy-acid dehydratase: BLNIAS_00663.
(10) (S)-3-Methyl-2-oxopentanoic acid <=> L-Isoleucine. L-Isoleucine + 2-Oxoglutarate <=> (S)-3-Methyl-2-oxopentanoic acid + L-Glutamate (R02199, EC 2.6.1.42). Catalysed by branched-chain amino acid aminotransferase: ilvE.

De novo purine biosynthesis, PRPP + glutamine => IMP (module M00048, complete in this genome):
(1) 5-Phospho-alpha-D-ribose 1-diphosphate + L-Glutamine <=> 5-Phosphoribosylamine. 5-Phosphoribosylamine + Diphosphate + L-Glutamate <=> L-Glutamine + 5-Phospho-alpha-D-ribose 1-diphosphate + H2O (R01072, EC 2.4.2.14). Catalysed by amidophosphoribosyltransferase: BLNIAS_02052.
(2) 5-Phosphoribosylamine <=> 5'-Phosphoribosylglycinamide. ATP + 5-Phosphoribosylamine + Glycine <=> ADP + Orthophosphate + 5'-Phosphoribosylglycinamide (R04144, EC 6.3.4.13). Catalysed by phosphoribosylamine---glycine ligase: BLNIAS_02055.
(3) 5'-Phosphoribosylglycinamide <=> 5'-Phosphoribosyl-N-formylglycinamide. Formate + ATP + 5'-Phosphoribosylglycinamide <=> ADP + Orthophosphate + 5'-Phosphoribosyl-N-formylglycinamide (R06974, EC 6.3.1.21). Catalysed by phosphoribosylglycinamide formyltransferase 2: BLNIAS_02021.
(4) 5'-Phosphoribosyl-N-formylglycinamide <=> 2-(Formamido)-N1-(5'-phosphoribosyl)acetamidine. ATP + 5'-Phosphoribosyl-N-formylglycinamide + L-Glutamine + H2O <=> ADP + Orthophosphate + 2-(Formamido)-N1-(5'-phosphoribosyl)acetamidine + L-Glutamate (R04463, EC 6.3.5.3). Catalysed by phosphoribosylformylglycinamidine synthase: BLNIAS_02026.
(5) 2-(Formamido)-N1-(5'-phosphoribosyl)acetamidine <=> Aminoimidazole ribotide. ATP + 2-(Formamido)-N1-(5'-phosphoribosyl)acetamidine <=> ADP + Orthophosphate + Aminoimidazole ribotide (R04208, EC 6.3.3.1). Catalysed by phosphoribosylformylglycinamidine cyclo-ligase: purM (BLNIAS_02053).
(6) Aminoimidazole ribotide <=> 5-Carboxyamino-1-(5-phospho-D-ribosyl)imidazole. ATP + Aminoimidazole ribotide + HCO3- <=> ADP + Orthophosphate + 5-Carboxyamino-1-(5-phospho-D-ribosyl)imidazole (R07404, EC 6.3.4.18). Catalysed by 5-(carboxyamino)imidazole ribonucleotide synthase: BLNIAS_02064.
(7) 5-Carboxyamino-1-(5-phospho-D-ribosyl)imidazole <=> 1-(5-Phospho-D-ribosyl)-5-amino-4-imidazolecarboxylate (R07405, EC 5.4.99.18). Catalysed by 5-(carboxyamino)imidazole ribonucleotide mutase: purE (BLNIAS_02066).
(8) 1-(5-Phospho-D-ribosyl)-5-amino-4-imidazolecarboxylate <=> 1-(5'-Phosphoribosyl)-5-amino-4-(N-succinocarboxamide)-imidazole. ATP + 1-(5-Phospho-D-ribosyl)-5-amino-4-imidazolecarboxylate + L-Aspartate <=> ADP + Orthophosphate + 1-(5'-Phosphoribosyl)-5-amino-4-(N-succinocarboxamide)-imidazole (R04591, EC 6.3.2.6). Catalysed by phosphoribosylaminoimidazole-succinocarboxamide synthase: BLNIAS_02024.
(9) 1-(5'-Phosphoribosyl)-5-amino-4-(N-succinocarboxamide)-imidazole <=> 1-(5'-Phosphoribosyl)-5-amino-4-imidazolecarboxamide. 1-(5'-Phosphoribosyl)-5-amino-4-(N-succinocarboxamide)-imidazole <=> Fumarate + 1-(5'-Phosphoribosyl)-5-amino-4-imidazolecarboxamide (R04559, EC 4.3.2.2). Catalysed by adenylosuccinate lyase: BLNIAS_00690.
(10) 1-(5'-Phosphoribosyl)-5-amino-4-imidazolecarboxamide <=> 1-(5'-Phosphoribosyl)-5-formamido-4-imidazolecarboxamide. 10-Formyltetrahydrofolate + 1-(5'-Phosphoribosyl)-5-amino-4-imidazolecarboxamide <=> Tetrahydrofolate + 1-(5'-Phosphoribosyl)-5-formamido-4-imidazolecarboxamide (R04560, EC 2.1.2.3). Catalysed by phosphoribosylaminoimidazolecarboxamide formyltransferase / IMP cyclohydrolase: BLNIAS_01391.
(11) 1-(5'-Phosphoribosyl)-5-formamido-4-imidazolecarboxamide <=> IMP. IMP + H2O <=> 1-(5'-Phosphoribosyl)-5-formamido-4-imidazolecarboxamide (R01127, EC 3.5.4.10). Catalysed by phosphoribosylaminoimidazolecarboxamide formyltransferase / IMP cyclohydrolase: BLNIAS_01391.

Lysine biosynthesis, succinyl-DAP pathway, aspartate => lysine (module M00016, complete in this genome):
(1) L-Aspartate <=> 4-Phospho-L-aspartate. ATP + L-Aspartate <=> ADP + 4-Phospho-L-aspartate (R00480, EC 2.7.2.4). Catalysed by aspartate kinase: BLNIAS_02608.
(2) 4-Phospho-L-aspartate <=> L-Aspartate 4-semialdehyde. L-Aspartate 4-semialdehyde + Orthophosphate + NADP+ <=> 4-Phospho-L-aspartate + NADPH + H+ (R02291, EC 1.2.1.11). Catalysed by aspartate-semialdehyde dehydrogenase: BLNIAS_02604.
(3) L-Aspartate 4-semialdehyde <=> (2S,4S)-4-Hydroxy-2,3,4,5-tetrahydrodipicolinate. L-Aspartate 4-semialdehyde + Pyruvate <=> (2S,4S)-4-Hydroxy-2,3,4,5-tetrahydrodipicolinate + H2O (R10147, EC 4.3.3.7). Catalysed by 4-hydroxy-tetrahydrodipicolinate synthase: BLNIAS_02171.
(4) (2S,4S)-4-Hydroxy-2,3,4,5-tetrahydrodipicolinate <=> 2,3,4,5-Tetrahydrodipicolinate. 2,3,4,5-Tetrahydrodipicolinate + NAD+ + H2O <=> (2S,4S)-4-Hydroxy-2,3,4,5-tetrahydrodipicolinate + NADH + H+ (R04198, EC 1.17.1.8). Catalysed by 4-hydroxy-tetrahydrodipicolinate reductase: BLNIAS_02173. Alternatively: 2,3,4,5-Tetrahydrodipicolinate + NADP+ + H2O <=> (2S,4S)-4-Hydroxy-2,3,4,5-tetrahydrodipicolinate + NADPH + H+ (R04199, EC 1.17.1.8). Catalysed by 4-hydroxy-tetrahydrodipicolinate reductase: BLNIAS_02173.
(5) 2,3,4,5-Tetrahydrodipicolinate <=> N-Succinyl-2-L-amino-6-oxoheptanedioate. Succinyl-CoA + 2,3,4,5-Tetrahydrodipicolinate + H2O <=> CoA + N-Succinyl-2-L-amino-6-oxoheptanedioate (R04365, EC 2.3.1.117). Catalysed by 2,3,4,5-tetrahydropyridine-2,6-dicarboxylate N-succinyltransferase: BLNIAS_00562.
(6) N-Succinyl-2-L-amino-6-oxoheptanedioate <=> N-Succinyl-LL-2,6-diaminoheptanedioate. N-Succinyl-LL-2,6-diaminoheptanedioate + 2-Oxoglutarate <=> N-Succinyl-2-L-amino-6-oxoheptanedioate + L-Glutamate (R04475, EC 2.6.1.17). Catalysed by acetylornithine/N-succinyldiaminopimelate aminotransferase: BLNIAS_01956.
(7) N-Succinyl-LL-2,6-diaminoheptanedioate <=> LL-2,6-Diaminoheptanedioate. N-Succinyl-LL-2,6-diaminoheptanedioate + H2O <=> Succinate + LL-2,6-Diaminoheptanedioate (R02734, EC 3.5.1.18). Catalysed by succinyl-diaminopimelate desuccinylase: argE2 (BLNIAS_00171).
(8) LL-2,6-Diaminoheptanedioate <=> meso-2,6-Diaminoheptanedioate (R02735, EC 5.1.1.7). Catalysed by diaminopimelate epimerase: BLNIAS_00847.
(9) meso-2,6-Diaminoheptanedioate <=> L-Lysine. meso-2,6-Diaminoheptanedioate <=> L-Lysine + CO2 (R00451, EC 4.1.1.20). Catalysed by diaminopimelate decarboxylase: lysA (BLNIAS_00155).

Methionine biosynthesis, aspartate => homoserine => methionine (module M00017, complete in this genome):
(1) L-Aspartate <=> 4-Phospho-L-aspartate. Reaction R00480 (BLNIAS_02608), as in step 1 of module M00016.
(2) 4-Phospho-L-aspartate <=> L-Aspartate 4-semialdehyde. Reaction R02291 (BLNIAS_02604), as in step 2 of module M00016.
(3) L-Aspartate 4-semialdehyde <=> L-Homoserine. L-Homoserine + NAD+ <=> L-Aspartate 4-semialdehyde + NADH + H+ (R01773, EC 1.1.1.3). Catalysed by homoserine dehydrogenase: BLNIAS_00156. Alternatively: L-Homoserine + NADP+ <=> L-Aspartate 4-semialdehyde + NADPH + H+ (R01775, EC 1.1.1.3). Catalysed by homoserine dehydrogenase: BLNIAS_00156.
(4) L-Homoserine <=> O-Succinyl-L-homoserine. Succinyl-CoA + L-Homoserine <=> CoA + O-Succinyl-L-homoserine (R01777, EC 2.3.1.46). Catalysed by homoserine O-succinyltransferase/O-acetyltransferase: metA (BLNIAS_02445).
(5) O-Succinyl-L-homoserine <=> L-Cystathionine. O-Succinyl-L-homoserine + L-Cysteine <=> L-Cystathionine + Succinate (R03260, EC 2.5.1.48). Catalysed by cystathionine gamma-synthase: BLNIAS_02109.
(6) From the product of step 3: L-Homoserine <=> O-Phospho-L-homoserine. ATP + L-Homoserine <=> ADP + O-Phospho-L-homoserine (R01771, EC 2.7.1.39). Catalysed by homoserine kinase: BLNIAS_00158.
(7) O-Phospho-L-homoserine <=> L-Cystathionine. Reaction R13363. No gene is listed for this step.
(8) L-Cystathionine <=> L-Homocysteine. L-Cystathionine + H2O <=> L-Homocysteine + Ammonia + Pyruvate (R01286, EC 4.4.1.13). Catalysed by cysteine-S-conjugate beta-lyase: metC (BLNIAS_00838); cysteine-S-conjugate beta-lyase: malY1 (BLNIAS_00146), malY2 (BLNIAS_00644).
(9) L-Homocysteine <=> L-Methionine. 5-Methyltetrahydropteroyltri-L-glutamate + L-Homocysteine <=> Tetrahydropteroyltri-L-glutamate + L-Methionine (R04405, EC 2.1.1.14). Catalysed by 5-methyltetrahydropteroyltriglutamate--homocysteine methyltransferase: BLNIAS_01550.

De novo pyrimidine biosynthesis, glutamine (+ PRPP) => UMP (module M00051, complete in this genome):
(1) L-Glutamine <=> Carbamoyl phosphate. 2 ATP + L-Glutamine + HCO3- + H2O <=> 2 ADP + Orthophosphate + L-Glutamate + Carbamoyl phosphate (R00575, EC 6.3.5.5). Catalysed by carbamoyl-phosphate synthase large subunit: carB (BLNIAS_00821); carbamoyl-phosphate synthase small subunit: BLNIAS_00818.
(2) Carbamoyl phosphate <=> N-Carbamoyl-L-aspartate. Carbamoyl phosphate + L-Aspartate <=> Orthophosphate + N-Carbamoyl-L-aspartate (R01397, EC 2.1.3.2). Catalysed by aspartate carbamoyltransferase catalytic subunit: BLNIAS_01543; aspartate carbamoyltransferase regulatory subunit: BLNIAS_01542.
(3) N-Carbamoyl-L-aspartate <=> (S)-Dihydroorotate. (S)-Dihydroorotate + H2O <=> N-Carbamoyl-L-aspartate (R01993, EC 3.5.2.3). Catalysed by dihydroorotase: BLNIAS_01541.
(4) (S)-Dihydroorotate <=> Orotate. (S)-Dihydroorotate + Quinone <=> Orotate + Hydroquinone (R01868, EC 1.3.5.2). Catalysed by dihydroorotate dehydrogenase: BLNIAS_02205. Alternatively: (S)-Dihydroorotate + NAD+ <=> Orotate + H+ + NADH (R01869, EC 1.3.1.14). Catalysed by dihydroorotate dehydrogenase (NAD+) catalytic subunit: BLNIAS_01535.
(5) Orotate + 5-Phospho-alpha-D-ribose 1-diphosphate <=> Orotidine 5'-phosphate. Orotidine 5'-phosphate + Diphosphate <=> Orotate + 5-Phospho-alpha-D-ribose 1-diphosphate (R01870, EC 2.4.2.10). Catalysed by orotate phosphoribosyltransferase: BLNIAS_01533.
(6) Orotidine 5'-phosphate <=> UMP. Orotidine 5'-phosphate <=> UMP + CO2 (R00965, EC 4.1.1.23). Catalysed by orotidine-5'-phosphate decarboxylase: BLNIAS_00823, BLNIAS_01538.

Citrate cycle, first carbon oxidation, oxaloacetate => 2-oxoglutarate (module M00010, complete in this genome):
(1) Oxaloacetate + Acetyl-CoA <=> Citrate. Citrate + CoA <=> Acetyl-CoA + H2O + Oxaloacetate (R00351, EC 2.3.3.1). Catalysed by citrate synthase: BLNIAS_00560.
(2) Citrate <=> Isocitrate. Citrate <=> cis-Aconitate + H2O (R01325, EC 4.2.1.3). Catalysed by aconitate hydratase: BLNIAS_01104. Then: Isocitrate <=> cis-Aconitate + H2O (R01900, EC 4.2.1.3). Catalysed by aconitate hydratase: BLNIAS_01104. Alternatively: Citrate <=> Isocitrate (R01324, EC 4.2.1.3). Catalysed by aconitate hydratase: BLNIAS_01104.
(3) Isocitrate <=> 2-Oxoglutarate. Isocitrate + NADP+ <=> Oxalosuccinate + NADPH + H+ (R01899, EC 1.1.1.42). Catalysed by isocitrate dehydrogenase: BLNIAS_01297. Then: Oxalosuccinate <=> 2-Oxoglutarate + CO2 (R00268, EC 1.1.1.42). Catalysed by isocitrate dehydrogenase: BLNIAS_01297. Alternatively: Isocitrate + NADP+ <=> 2-Oxoglutarate + CO2 + NADPH + H+ (R00267, EC 1.1.1.42). Catalysed by isocitrate dehydrogenase: BLNIAS_01297.

UDP-MurNAc biosynthesis, Fru-6P => UDP-MurNAc (module M00995, complete in this genome):
(1) D-Fructose 6-phosphate <=> D-Glucosamine 6-phosphate. L-Glutamine + D-Fructose 6-phosphate <=> L-Glutamate + D-Glucosamine 6-phosphate (R00768, EC 2.6.1.16). Catalysed by glutamine---fructose-6-phosphate transaminase (isomerizing): glmS (BLNIAS_02142).
(2) D-Glucosamine 6-phosphate <=> alpha-D-Glucosamine 1-phosphate. alpha-D-Glucosamine 1-phosphate <=> D-Glucosamine 6-phosphate (R02060, EC 5.4.2.10). Catalysed by phosphoglucosamine mutase: BLNIAS_02161.
(3) alpha-D-Glucosamine 1-phosphate <=> N-Acetyl-alpha-D-glucosamine 1-phosphate. Acetyl-CoA + alpha-D-Glucosamine 1-phosphate <=> CoA + N-Acetyl-alpha-D-glucosamine 1-phosphate (R05332, EC 2.3.1.157). Catalysed by bifunctional UDP-N-acetylglucosamine pyrophosphorylase / glucosamine-1-phosphate N-acetyltransferase: BLNIAS_01813.
(4) N-Acetyl-alpha-D-glucosamine 1-phosphate <=> UDP-N-acetyl-alpha-D-glucosamine. UTP + N-Acetyl-alpha-D-glucosamine 1-phosphate <=> Diphosphate + UDP-N-acetyl-alpha-D-glucosamine (R00416, EC 2.7.7.23). Catalysed by bifunctional UDP-N-acetylglucosamine pyrophosphorylase / glucosamine-1-phosphate N-acetyltransferase: BLNIAS_01813.
(5) UDP-N-acetyl-alpha-D-glucosamine <=> UDP-N-acetyl-3-(1-carboxyvinyl)-D-glucosamine. Phosphoenolpyruvate + UDP-N-acetyl-alpha-D-glucosamine <=> UDP-N-acetyl-3-(1-carboxyvinyl)-D-glucosamine + Orthophosphate (R00660, EC 2.5.1.7). Catalysed by UDP-N-acetylglucosamine 1-carboxyvinyltransferase: BLNIAS_00145.
(6) UDP-N-acetyl-3-(1-carboxyvinyl)-D-glucosamine <=> UDP-N-acetylmuramate. UDP-N-acetylmuramate + NAD+ <=> UDP-N-acetyl-3-(1-carboxyvinyl)-D-glucosamine + NADH + H+ (R03191, EC 1.3.1.98). Catalysed by UDP-N-acetylmuramate dehydrogenase: BLNIAS_00248. Alternatively: UDP-N-acetylmuramate + NADP+ <=> UDP-N-acetyl-3-(1-carboxyvinyl)-D-glucosamine + NADPH + H+ (R03192, EC 1.3.1.98). Catalysed by UDP-N-acetylmuramate dehydrogenase: BLNIAS_00248.

Glycolysis, core module involving three-carbon compounds (module M00002, complete in this genome):
(1) Glycerone phosphate <=> D-Glyceraldehyde 3-phosphate. D-Glyceraldehyde 3-phosphate <=> Glycerone phosphate (R01015, EC 5.3.1.1). Catalysed by triosephosphate isomerase (TIM): BLNIAS_01351.
(2) D-Glyceraldehyde 3-phosphate <=> 3-Phospho-D-glyceroyl phosphate. D-Glyceraldehyde 3-phosphate + Orthophosphate + NAD+ <=> 3-Phospho-D-glyceroyl phosphate + NADH + H+ (R01061, EC 1.2.1.12). Catalysed by glyceraldehyde 3-phosphate dehydrogenase (phosphorylating): BLNIAS_01052.
(3) 3-Phospho-D-glyceroyl phosphate <=> 3-Phospho-D-glycerate. ATP + 3-Phospho-D-glycerate <=> ADP + 3-Phospho-D-glyceroyl phosphate (R01512, EC 2.7.2.3). Catalysed by phosphoglycerate kinase: BLNIAS_01349.
(4) 3-Phospho-D-glycerate <=> 2-Phospho-D-glycerate. 2-Phospho-D-glycerate <=> 3-Phospho-D-glycerate (R01518, EC 5.4.2.11). Catalysed by 2,3-bisphosphoglycerate-dependent phosphoglycerate mutase: BLNIAS_00391, BLNIAS_01195.
(5) 2-Phospho-D-glycerate <=> Phosphoenolpyruvate. 2-Phospho-D-glycerate <=> Phosphoenolpyruvate + H2O (R00658, EC 4.2.1.11). Catalysed by enolase 1/2/3: BLNIAS_01896.
(6) Phosphoenolpyruvate <=> Pyruvate. ATP + Pyruvate <=> ADP + Phosphoenolpyruvate (R00200, EC 2.7.1.40). Catalysed by pyruvate kinase: BLNIAS_01846.

Ornithine biosynthesis, glutamate => ornithine (module M00028, complete in this genome):
(1) L-Glutamate <=> N-Acetyl-L-glutamate. Acetyl-CoA + L-Glutamate <=> CoA + N-Acetyl-L-glutamate (R00259, EC 2.3.1.1). Catalysed by glutamate N-acetyltransferase / amino-acid N-acetyltransferase: argJ (BLNIAS_01960).
(2) N-Acetyl-L-glutamate <=> N-Acetyl-L-glutamate 5-phosphate. ATP + N-Acetyl-L-glutamate <=> ADP + N-Acetyl-L-glutamate 5-phosphate (R02649, EC 2.7.2.8). Catalysed by acetylglutamate kinase: BLNIAS_01957.
(3) N-Acetyl-L-glutamate 5-phosphate <=> N-Acetyl-L-glutamate 5-semialdehyde. N-Acetyl-L-glutamate 5-semialdehyde + Orthophosphate + NADP+ <=> N-Acetyl-L-glutamate 5-phosphate + NADPH + H+ (R03443, EC 1.2.1.38). Catalysed by N-acetyl-gamma-glutamyl-phosphate reductase: BLNIAS_01961.
(4) N-Acetyl-L-glutamate 5-semialdehyde <=> N-Acetylornithine. N-Acetylornithine + 2-Oxoglutarate <=> N-Acetyl-L-glutamate 5-semialdehyde + L-Glutamate (R02283, EC 2.6.1.11). Catalysed by acetylornithine/N-succinyldiaminopimelate aminotransferase: BLNIAS_01956.
(5) N-Acetylornithine <=> L-Ornithine. N-Acetylornithine + L-Glutamate <=> L-Ornithine + N-Acetyl-L-glutamate (R02282, EC 2.3.1.35). Catalysed by glutamate N-acetyltransferase / amino-acid N-acetyltransferase: argJ.

NAD biosynthesis, aspartate => quinolinate => NAD (module M00115, complete in this genome):
(1) L-Aspartate <=> Iminoaspartate. L-Aspartate + Oxygen <=> Iminoaspartate + Hydrogen peroxide (R00481, EC 1.4.3.16). Catalysed by L-aspartate oxidase: BLNIAS_01071.
(2) Iminoaspartate <=> Quinolinate. Quinolinate + 2 H2O + Orthophosphate <=> Iminoaspartate + Glycerone phosphate (R04292, EC 2.5.1.72). Catalysed by quinolinate synthase: BLNIAS_01070.
(3) Quinolinate <=> Nicotinate D-ribonucleotide. Nicotinate D-ribonucleotide + Diphosphate + CO2 <=> Quinolinate + 5-Phospho-alpha-D-ribose 1-diphosphate (R03348, EC 2.4.2.19). Catalysed by nicotinate-nucleotide pyrophosphorylase (carboxylating): nadC (BLNIAS_01073).
(4) Nicotinate D-ribonucleotide <=> Deamino-NAD+. ATP + Nicotinate D-ribonucleotide <=> Diphosphate + Deamino-NAD+ (R03005, EC 2.7.7.18). Catalysed by nicotinate-nucleotide adenylyltransferase: BLNIAS_01907.
(5) Deamino-NAD+ <=> NAD+. ATP + Deamino-NAD+ + L-Glutamine + H2O <=> AMP + Diphosphate + NAD+ + L-Glutamate (R00257, EC 6.3.5.1). Catalysed by NAD+ synthase (glutamine-hydrolysing): BLNIAS_01788.

Methionine degradation (module M00035, complete in this genome):
(1) L-Methionine <=> S-Adenosyl-L-methionine. Orthophosphate + Diphosphate + S-Adenosyl-L-methionine <=> ATP + L-Methionine + H2O (R00177, EC 2.5.1.6). Catalysed by S-adenosylmethionine synthetase: metK (BLNIAS_00660).
(2) S-Adenosyl-L-methionine <=> S-Adenosyl-L-homocysteine. S-Adenosyl-L-methionine + DNA cytosine <=> S-Adenosyl-L-homocysteine + 5-Methylcytosine in DNA (R04858, EC 2.1.1.37). Catalysed by DNA (cytosine-5)-methyltransferase 1: BLNIAS_01242.
(3) S-Adenosyl-L-homocysteine <=> L-Homocysteine. S-Adenosyl-L-homocysteine + H2O <=> Adenosine + L-Homocysteine (R00192, EC 3.13.2.1). Catalysed by adenosylhomocysteinase: BLNIAS_02040.
(4) L-Serine + L-Homocysteine <=> L-Cystathionine. L-Serine + L-Homocysteine <=> L-Cystathionine + H2O (R01290, EC 4.2.1.22). Catalysed by cystathionine beta-synthase: BLNIAS_02110.

C1-unit interconversion, prokaryotes (module M00140, complete in this genome):
(1) Tetrahydrofolate <=> 5,10-Methylenetetrahydrofolate. 5,10-Methylenetetrahydrofolate + Glycine + H2O <=> Tetrahydrofolate + L-Serine (R00945, EC 2.1.2.1). Catalysed by glycine hydroxymethyltransferase: BLNIAS_01911.
(2) 5,10-Methylenetetrahydrofolate <=> 5,10-Methenyltetrahydrofolate. 5,10-Methylenetetrahydrofolate + NADP+ <=> 5,10-Methenyltetrahydrofolate + NADPH (R01220, EC 1.5.1.5). Catalysed by methylenetetrahydrofolate dehydrogenase (NADP+) / methenyltetrahydrofolate cyclohydrolase: BLNIAS_01854.
(3) 5,10-Methenyltetrahydrofolate <=> 10-Formyltetrahydrofolate. 5,10-Methenyltetrahydrofolate + H2O <=> 10-Formyltetrahydrofolate + H+ (R01655, EC 3.5.4.9). Catalysed by methylenetetrahydrofolate dehydrogenase (NADP+) / methenyltetrahydrofolate cyclohydrolase: BLNIAS_01854.
(4) 10-Formyltetrahydrofolate <=> Tetrahydrofolate. Tetrahydrofolate + Formate + ATP <=> ADP + Orthophosphate + 10-Formyltetrahydrofolate (R00943, EC 6.3.4.3). Catalysed by formate--tetrahydrofolate ligase: BLNIAS_02584.

UDP-Glc biosynthesis, Glc => UDP-Glc (module M00549, complete in this genome):
(1) alpha-D-Glucose <=> alpha-D-Glucose 6-phosphate. ATP + alpha-D-Glucose <=> ADP + alpha-D-Glucose 6-phosphate (R01786, EC 2.7.1.2). Catalysed by glucokinase: BLNIAS_00479, BLNIAS_01019. Alternatively: Polyphosphate + alpha-D-Glucose <=> Polyphosphate + alpha-D-Glucose 6-phosphate (R02189, EC 2.7.1.63). Catalysed by polyphosphate glucokinase: BLNIAS_00781.
(2) alpha-D-Glucose 6-phosphate <=> D-Glucose 1-phosphate. D-Glucose 1-phosphate <=> alpha-D-Glucose 6-phosphate (R00959, EC 5.4.2.2). Catalysed by phosphoglucomutase: BLNIAS_00353.
(3) D-Glucose 1-phosphate <=> UDP-glucose. UTP + D-Glucose 1-phosphate <=> Diphosphate + UDP-glucose (R00289, EC 2.7.7.9). Catalysed by UTP--glucose-1-phosphate uridylyltransferase: BLNIAS_01400.

Galactose degradation, Leloir pathway, galactose => alpha-D-glucose-1P (module M00632, complete in this genome):
(1) D-Galactose <=> alpha-D-Galactose (R10619, EC 5.1.3.3). Catalysed by aldose 1-epimerase: BLNIAS_01047, BLNIAS_01049.
